One subsystem of SRR9222209.asm1 (Gibbons-Lab/2021_microbiome_course_data), a genome-scale metabolic model of an organism or community that the file does not name: 6 reactions and 7 genes.
The model file names no subsystems; reactions are grouped by the subsystem or pathway that their identifiers have in BiGG, VMH, KEGG or MetaCyc, so a group may be only a fragment of its pathway.

reaction | equation | compartment | EC | gene rule | PMID
ALAS | Glycine + H+ + Succinyl-CoA <-> 5-Amino-4-oxopentanoate + CO2 + CoA | cytosol | - | - | -
CHOLD3 | Choline + NADP+ -> Betaine aldehyde + H+ + NADPH | cytosol | - | k141_116_1 or k141_26_53 | -
Betaine-aldehyde dehydrogenase | Betaine aldehyde + H2O + NAD+ -> Glycine betaine + 2 H+ + NADH | cytosol | 1.2.1.8 | k141_102_31 | -
L-cysteine | Hydrogen sulfide + L-Serine <-> L-Cysteine + H2O | cytosol | 4.2.1.22, 4.4.1.1 | k141_25_38 | -
Serine racemase | L-Serine <-> D-Serine | cytosol | 5.1.1.10, 5.1.1.18 | k141_16_12 or k141_43_14 | -
L-serine ammonia-lyase | L-Serine -> H+ + Ammonia + Pyruvate | cytosol | 4.3.1.15, 4.3.1.17, 4.3.1.19 | k141_131_70 | -

Subsystem: Glycine, serine and threonine metabolism